Galactose metabolism in Gardnerella vaginalis
Subsystem of 2702.170 (emmamglass/Gardnerella_Pangenome), a genome-scale metabolic model of Gardnerella vaginalis. It holds 6 reactions and 9 genes.
The model file names no subsystems; reactions are grouped by the subsystem or pathway that their identifiers have in BiGG, VMH, KEGG or MetaCyc, so a group may be only a fragment of its pathway.
Identifiers like gva:HMPREF0424_1119 are KEGG genes, often of other species, which seem to stand in for this genome's matching genes.

- UDP-glucose <=> UDP-galactose in the cytosol. 4-epimerase (EC 5.1.3.2), encoded by gva:HMPREF0424_1119 or con:TQ29_09885.
- UDP-galactose <=> UDP-D-galacto-1,4-furanose in the cytosol. UDP-D-galactopyranose furanomutase (EC 5.4.99.9), encoded by lacy:A4V08_23345 or gvg:HMPREF0421_20414.
- D-Galactose 1-phosphate + UDP-glucose <=> UDP-galactose + Glucose-1-phosphate in the cytosol. UDPglucose:alpha-D-galactose-1-phosphate uridylyltransferase (EC 2.7.7.12), encoded by gvg:HMPREF0421_21097.
- Sucrose + H2O <=> D-Fructose + ALPHA-D-GLUCOSE in the cytosol. Sucrose Alpha-Glucohydrolase (EC 3.2.1.10, 3.2.1.20, 3.2.1.26), encoded by gvh:HMPREF9231_0082 or gwc:GWCH70_0704.
- beta-Lactose + H2O <=> beta D-Galactose + ALPHA-D-GLUCOSE in the cytosol. Lactose galactohydrolase (EC 3.2.1.108), encoded by lrs:PX52LOC_03356.
- H2O => beta D-Galactose in the cytosol. Galactan Galactohydrolase (EC 3.2.1.145, 3.2.1.23), encoded by arh:AHiyo8_44430 or lrs:PX52LOC_03356.

Genes: gva:HMPREF0424_1119, con:TQ29_09885, lacy:A4V08_23345, gvg:HMPREF0421_20414, gvh:HMPREF9231_0082, gwc:GWCH70_0704, gvg:HMPREF0421_21097, arh:AHiyo8_44430, lrs:PX52LOC_03356